Pathway: One carbon pool by folate - Bifidobacterium adolescentis JCM 19861
KEGG pathway bfj00670
Organism: Bifidobacterium adolescentis JCM 19861 (Prokaryotes > Bacteria > Actinomycetota > Bifidobacterium)
Derived from the reference map by orthology, which does not show that the pathway is active here.
Class: Metabolism > Metabolism of cofactors and vitamins

[C1-unit interconversion, prokaryotes (module M00140, complete in this genome)]
(1) Tetrahydrofolate <=> 5,10-Methylenetetrahydrofolate. 5,10-Methylenetetrahydrofolate + Glycine + H2O <=> Tetrahydrofolate + L-Serine (R00945, EC 2.1.2.1). Catalysed by glycine hydroxymethyltransferase: glyA (B19861_10800).
(2) 5,10-Methylenetetrahydrofolate <=> 5,10-Methenyltetrahydrofolate. 5,10-Methylenetetrahydrofolate + NADP+ <=> 5,10-Methenyltetrahydrofolate + NADPH (R01220, EC 1.5.1.5). Catalysed by methylenetetrahydrofolate dehydrogenase (NADP+) / methenyltetrahydrofolate cyclohydrolase: B19861_07480.
(3) 5,10-Methenyltetrahydrofolate <=> 10-Formyltetrahydrofolate. 5,10-Methenyltetrahydrofolate + H2O <=> 10-Formyltetrahydrofolate + H+ (R01655, EC 3.5.4.9). Catalysed by methylenetetrahydrofolate dehydrogenase (NADP+) / methenyltetrahydrofolate cyclohydrolase: B19861_07480.
(4) 10-Formyltetrahydrofolate <=> Tetrahydrofolate. Tetrahydrofolate + Formate + ATP <=> ADP + Orthophosphate + 10-Formyltetrahydrofolate (R00943, EC 6.3.4.3). Catalysed by formate--tetrahydrofolate ligase: B19861_01620.

[Methionine degradation (module M00035, partly present)]
(1) L-Methionine => S-Adenosyl-L-methionine. Orthophosphate + Diphosphate + S-Adenosyl-L-methionine <=> ATP + L-Methionine + H2O (R00177, EC 2.5.1.6). Catalysed by S-adenosylmethionine synthetase: metK (B19861_05310).
(2) S-Adenosyl-L-methionine => S-Adenosyl-L-homocysteine. Reaction R04858. No gene is listed for this step.
(3) S-Adenosyl-L-homocysteine => L-Homocysteine. Reaction R00192. No gene is listed for this step.
(4) L-Serine + L-Homocysteine => L-Cystathionine. L-Serine + L-Homocysteine <=> L-Cystathionine + H2O (R01290, EC 4.2.1.22). Catalysed by cystathionine beta-synthase: B19861_04700.

[Further reactions]
  5,10-Methylenetetrahydrofolate <=> Dihydrofolate. dUMP + 5,10-Methylenetetrahydrofolate <=> Dihydrofolate + dTMP (R02101, EC 2.1.1.45). Catalysed by thymidylate synthase: B19861_03830.
  Dihydrofolate <=> Tetrahydrofolate. Tetrahydrofolate + NAD+ <=> Dihydrofolate + NADH + H+ (R00936, EC 1.5.1.3). Catalysed by dihydrofolate reductase: B19861_03840.
  Dihydrofolate <=> Tetrahydrofolate. Tetrahydrofolate + NADP+ <=> Dihydrofolate + NADPH + H+ (R00939, EC 1.5.1.3). Catalysed by dihydrofolate reductase: B19861_03840.
  5,10-Methylenetetrahydrofolate => 5-Methyltetrahydrofolate. 5-Methyltetrahydrofolate + NAD+ <=> 5,10-Methylenetetrahydrofolate + NADH + H+ (R07168, EC 1.5.1.54). Catalysed by methylenetetrahydrofolate reductase (NADH): metF (B19861_08380).
  10-Formyltetrahydrofolate <=> Tetrahydrofolate. 10-Formyltetrahydrofolate + 1-(5'-Phosphoribosyl)-5-amino-4-imidazolecarboxamide <=> Tetrahydrofolate + 1-(5'-Phosphoribosyl)-5-formamido-4-imidazolecarboxamide (R04560, EC 2.1.2.3). Catalysed by phosphoribosylaminoimidazolecarboxamide formyltransferase / IMP cyclohydrolase: purH (B19861_08920).
  Folate => Tetrahydrofolate. Tetrahydrofolate + 2 NAD+ <=> Folate + 2 NADH + 2 H+ (R00937, EC 1.5.1.3). Catalysed by dihydrofolate reductase: B19861_03840.
  Folate => Tetrahydrofolate. Tetrahydrofolate + 2 NADP+ <=> Folate + 2 NADPH + 2 H+ (R00940, EC 1.5.1.3). Catalysed by dihydrofolate reductase: B19861_03840.
  Folate <=> Dihydrofolate. Dihydrofolate + NAD+ <=> Folate + NADH + H+ (R02235, EC 1.5.1.3). Catalysed by dihydrofolate reductase: B19861_03840.
  Folate <=> Dihydrofolate. Dihydrofolate + NADP+ <=> Folate + NADPH + H+ (R02236, EC 1.5.1.3). Catalysed by dihydrofolate reductase: B19861_03840.

[Other genes on the map]
  B19861_11300: FAD-dependent oxidoreductase [K00382; EC 1.8.1.4]
  gcvH (B19861_15890): glycine cleavage system protein GcvH [K02437]

[Modules complete in this genome]
  C1-unit interconversion, prokaryotes (M00140)
